Path2Models BMID000000142459: Biosynthesis of ansamycins
Organism: Octadecabacter arcticus 238
1 reaction and 1 gene.
The model assigns no subsystems; reactions are grouped by the KEGG pathway of their KEGG reaction, so a group may be only a fragment of its pathway. Arrows are two-way because the pipeline did not curate directions.

reaction | equation | compartment | EC | gene rule | PMID
MNXR60191_i: sedoheptulose-7-phosphate:D-glyceraldehyde-3-phosphate glycolaldehydetransferase | sedoheptulose 7-phosphate(2-) + 1-deoxy-1-imino-D-erythrose 4-phosphate <-> 3-amino-3-deoxy-D-fructose 6-phosphate + D-ribose 5-phosphate | intracellular | 2.2.1.-, 2.2.1.1 | OA238_c11860 | -